One subsystem of bin42.mdl (vicru93/Community-scale-metabolic-modelling-in-AD), a genome-scale metabolic model of an organism or community that the file does not name: 3 reactions and 6 genes.
The model file names no subsystems; reactions are grouped by the subsystem or pathway that their identifiers have in BiGG, VMH, KEGG or MetaCyc, so a group may be only a fragment of its pathway.

- ATP + L-Alanine + UDP-MurNAc -> ADP + Phosphate + H+ + UDP-N-acetylmuramoyl-L-alanine in the cytosol. UDP-N-acetylmuramate:L-alanine ligase (ADP-forming) (EC 6.3.2.8), encoded by bin42.fa_assembly.RAST.CDS.2205_mRNA and bin42.fa_assembly.RAST.CDS.228_mRNA and bin42.fa_assembly.RAST.CDS.228 and bin42.fa_assembly.RAST.CDS.2205. Rhea 23375, 23373; KEGG R03193; MetaNetX MNXR141024, MNXR141984.
- ATP + D-Glutamate + UDP-N-acetylmuramoyl-L-alanine -> ADP + Phosphate + H+ + UDP-N-acetylmuramoyl-L-alanyl-D-glutamate in the cytosol. UDP-N-acetylmuramoyl-L-alanine:D-glutamate ligase(ADP-forming) (EC 6.3.2.9), encoded by bin42.fa_assembly.RAST.CDS.2233 and bin42.fa_assembly.RAST.CDS.2233_mRNA. Rhea 16432, 16430; KEGG R02783; MetaNetX MNXR138900, MNXR105038.
- L-Glutamate -> D-Glutamate in the cytosol. glutamate racemase (EC 5.1.1.3), no gene assigned. Rhea 12816; KEGG R00260; MetaNetX MNXR100288.

Genes: bin42.fa_assembly.RAST.CDS.2205_mRNA, bin42.fa_assembly.RAST.CDS.228_mRNA, bin42.fa_assembly.RAST.CDS.228, bin42.fa_assembly.RAST.CDS.2205, bin42.fa_assembly.RAST.CDS.2233, bin42.fa_assembly.RAST.CDS.2233_mRNA

Subsystem: D-Glutamine and D-glutamate metabolism